One subsystem of AGORA2 Staphylococcus epidermidis 41tr, a genome-scale metabolic model of Staphylococcus epidermidis 41tr, version 2.01: 5 reactions and 7 genes.

- Coenzyme A + proton + Hydroxymethylglutaryl-CoA <=> Acetoacetyl-CoA + Acetyl-CoA + Water in the cytosol. Hydroxymethylglutaryl CoA synthase (EC 2.3.3.10), encoded by H700_RS08075 or H700_RS09995.
- ATP + (R)-mevalonate => (R)-5-phosphonatomevalonate(3-) + ADP + proton in the cytosol. Mevalonate Kinase (ATP) Cytosol, encoded by H700_RS10810.
- (R)-5-phosphonatomevalonate(3-) + ATP => (R)-5-Diphosphomevalonate + ADP in the cytosol. Phosphomevalonate Kinase, Cytosol, encoded by H700_RS10820.
- (R)-5-Diphosphomevalonate + ATP => ADP + Carbon dioxide + Isopentenyl diphosphate + hydrogenphosphate in the cytosol. Diphosphomevalonate Decarboxylase, Cytosol, encoded by H700_RS10815.
- Isopentenyl diphosphate <=> Dimethylallyl diphosphate in the cytosol. Isopentenyl-Diphosphate D-Isomerase (EC 5.3.3.2), encoded by H700_RS02925 or H700_RS02505.

Genes: H700_RS10815, H700_RS08075, H700_RS09995, H700_RS02925, H700_RS02505, H700_RS10810, H700_RS10820

Subsystem: Squalene and cholesterol synthesis